Pathway: RNA degradation - Francisella tularensis subsp. tularensis SCHU S4
KEGG pathway ftu03018
Organism: Francisella tularensis subsp. tularensis SCHU S4 (Prokaryotes > Bacteria > other Gammaproteobacteria > Francisella)
Genes are placed on KEGG's reference pathway by orthology. The organism may not use every step.
Class: Genetic Information Processing > Folding, sorting and degradation

[Genes]
  nudH (FTT_0160): dinucleoside polyphosphate hydrolase [K08311; EC 3.6.1.-]
  rne (FTT_1227): ribonuclease E [K08300; EC 3.1.26.12]
  eno (FTT_0709): phosphopyruvate hydratase [K01689; EC 4.2.1.11]
  pnp (FTT_0699): polynucleotide phosphorylase [K00962; EC 2.7.7.8]
  rhlE (FTT_0952): ATP-dependent RNA helicase RhlE [K11927; EC 5.6.2.7]
  rnr (FTT_1553c): ribonuclease R [K12573; EC 3.1.13.1]
  deaD (FTT_1471c): cold-shock DEAD-box protein A [K05592; EC 5.6.2.7]
  rho (FTT_1446): transcription termination factor Rho [K03628]
  dnaK (FTT_1269c): molecular chaperone DnaK [K04043]
  groEL (FTT_1696): molecular chaperone GroEL [K04077; EC 5.6.1.7]
  hfq (FTT_0630): host factor I for bacteriophage Q beta replication [K03666]
  FTT_1564: hypothetical protein [K22468; EC 2.7.4.34]
